One subsystem of 450.90 (emmamglass/PATHGENN), a genome-scale metabolic model of Legionella longbeachae: 3 reactions and 6 genes.
The model file names no subsystems; reactions are grouped by the subsystem or pathway that their identifiers have in BiGG, VMH, KEGG or MetaCyc, so a group may be only a fragment of its pathway.
Gene identifiers with a prefix, such as btrm:SAMEA390648701313, appear to be sequence matches in KEGG and can belong to other species.

1. Acyl-Coa Oxidase, EC 1.3.3.6
   Myristoyl-CoA + O2 => H2O2 + (2E)-Tetradecenoyl-CoA  (cytosol)
   Genes: btrm:SAMEA390648701313 or llo:LLO_0463 or rmr:Rmar_2208 or llo:LLO_2258

2. Acyl-Coa Oxidase, EC 1.3.3.6
   O2 + Palmitoyl-CoA => (2E)-Hexadecenoyl-CoA + H2O2  (cytosol)
   Genes: btrm:SAMEA390648701313 or llo:LLO_0463 or rmr:Rmar_2208 or llo:LLO_2258

3. Acyl-Coa Oxidase, EC 1.3.3.6
   Hexanoyl-CoA + O2 => (2E)-Hexenoyl-CoA + H2O2  (cytosol)
   Genes: btrm:SAMEA390648701313 or fnu:FN1424 or lpp:lpp0931 or llo:LLO_0463 or rmr:Rmar_2208 or llo:LLO_2258

Genes: btrm:SAMEA390648701313, llo:LLO_0463, rmr:Rmar_2208, llo:LLO_2258, fnu:FN1424, lpp:lpp0931

Subsystem: fatty acid beta-oxidation II (peroxisome)